AGORA2 Streptococcus agalactiae FSL S3 277: Vitamin A metabolism
Organism: Streptococcus agalactiae FSL S3 277
4 reactions and 7 genes.

reaction | equation | compartment | EC | gene rule | PMID
Retinol Dehydrogenase (All-Trans) | NAD+ + All-trans-Retinol ⇌ H+ + NADH + All-trans-Retinal | cytosol | 1.1.1.1, 1.1.1.105 | WP_001200715.1 or SAG0021_RS117745 or SAG0021_RS121965 or SAG0021_RS121970 | -
Retinol Isomerase (11-Cis) | All-trans-Retinol ⇌ 11-cis-retinol | cytosol | 5.2.1.7 | tpiA [WP_000087883.1] | -
Long-Chain-Alcohol O-Fatty-Acyltransferase | Palmitoyl-CoA (n-C16:0CoA) + 11-cis-retinol ⇌ 11-Cis-Retinyl-Palmitate + CoA | cytosol | 2.3.1.75, 2.3.1.76, 2.3.1.135 | WP_032459732.1 or SAG0021_RS119625 | -
Acyl-CoA:retinol O-acyltransferase | Acyl coenzyme A + All-trans-Retinol ⇌ Retinyl Ester + CoA + H+ | cytosol | - | WP_032459732.1 or SAG0021_RS119625 | -